Biosynthesis of nucleotide sugars - Thiothrix winogradskyi
KEGG pathway twn01250
Organism: Thiothrix winogradskyi (Prokaryotes > Bacteria > other Gammaproteobacteria > Thiothrix)
Genes are placed on KEGG's reference pathway by orthology. The organism may not use every step.
Class: Pathway map

## UDP-MurNAc biosynthesis, Fru-6P => UDP-MurNAc (module M00995, complete in this genome)
1. D-Fructose 6-phosphate => D-Glucosamine 6-phosphate. L-Glutamine + D-Fructose 6-phosphate <=> L-Glutamate + D-Glucosamine 6-phosphate (R00768, EC 2.6.1.16). Catalysed by glutamine---fructose-6-phosphate transaminase (isomerizing): glmS (L2Y54_04830).
2. D-Glucosamine 6-phosphate => alpha-D-Glucosamine 1-phosphate. alpha-D-Glucosamine 1-phosphate <=> D-Glucosamine 6-phosphate (R02060, EC 5.4.2.10). Catalysed by phosphoglucosamine mutase: glmM (L2Y54_11575).
3. alpha-D-Glucosamine 1-phosphate => N-Acetyl-alpha-D-glucosamine 1-phosphate. Acetyl-CoA + alpha-D-Glucosamine 1-phosphate <=> CoA + N-Acetyl-alpha-D-glucosamine 1-phosphate (R05332, EC 2.3.1.157). Catalysed by bifunctional UDP-N-acetylglucosamine pyrophosphorylase / glucosamine-1-phosphate N-acetyltransferase: glmU (L2Y54_04825).
4. N-Acetyl-alpha-D-glucosamine 1-phosphate => UDP-N-acetyl-alpha-D-glucosamine. UTP + N-Acetyl-alpha-D-glucosamine 1-phosphate <=> Diphosphate + UDP-N-acetyl-alpha-D-glucosamine (R00416, EC 2.7.7.23). Catalysed by bifunctional UDP-N-acetylglucosamine pyrophosphorylase / glucosamine-1-phosphate N-acetyltransferase: glmU.
5. UDP-N-acetyl-alpha-D-glucosamine => UDP-N-acetyl-3-(1-carboxyvinyl)-D-glucosamine. Phosphoenolpyruvate + UDP-N-acetyl-alpha-D-glucosamine <=> UDP-N-acetyl-3-(1-carboxyvinyl)-D-glucosamine + Orthophosphate (R00660, EC 2.5.1.7). Catalysed by UDP-N-acetylglucosamine 1-carboxyvinyltransferase: murA (L2Y54_18145).
6. UDP-N-acetyl-3-(1-carboxyvinyl)-D-glucosamine => UDP-N-acetylmuramate. UDP-N-acetylmuramate + NAD+ <=> UDP-N-acetyl-3-(1-carboxyvinyl)-D-glucosamine + NADH + H+ (R03191, EC 1.3.1.98). Catalysed by UDP-N-acetylmuramate dehydrogenase: murB (L2Y54_16295). Alternatively: UDP-N-acetylmuramate + NADP+ <=> UDP-N-acetyl-3-(1-carboxyvinyl)-D-glucosamine + NADPH + H+ (R03192, EC 1.3.1.98). Catalysed by UDP-N-acetylmuramate dehydrogenase: murB.

## GDP-D-Rha4N biosynthesis, Fru-6P => GDP-D-Rha4N (module M01006, complete in this genome)
1. D-Fructose 6-phosphate <=> D-Mannose 6-phosphate. D-Mannose 6-phosphate <=> D-Fructose 6-phosphate (R00772, EC 5.3.1.8). Catalysed by mannose-1-phosphate guanylyltransferase / mannose-6-phosphate isomerase: L2Y54_02835.
2. D-Mannose 6-phosphate <=> D-Mannose 1-phosphate (R01818, EC 5.4.2.8). Catalysed by phosphomannomutase: L2Y54_07685; phosphomannomutase / phosphoglucomutase: L2Y54_16870.
3. D-Mannose 1-phosphate => GDP-mannose. GTP + D-Mannose 1-phosphate <=> Diphosphate + GDP-mannose (R00885, EC 2.7.7.13). Catalysed by mannose-1-phosphate guanylyltransferase / mannose-6-phosphate isomerase: L2Y54_02835.
4. GDP-mannose => GDP-4-dehydro-6-deoxy-D-mannose. GDP-mannose <=> GDP-4-dehydro-6-deoxy-D-mannose + H2O (R00888, EC 4.2.1.47). Catalysed by GDPmannose 4,6-dehydratase: gmd (L2Y54_02845).
5. GDP-4-dehydro-6-deoxy-D-mannose => GDP-4-amino-4,6-dideoxy-alpha-D-mannose. GDP-4-amino-4,6-dideoxy-alpha-D-mannose + 2-Oxoglutarate <=> GDP-4-dehydro-6-deoxy-D-mannose + L-Glutamate (R10460, EC 2.6.1.102). Catalysed by perosamine synthetase: L2Y54_02880, L2Y54_07655.

## CMP-KDO biosynthesis, ribulose-5P => CMP-KDO (module M00063, complete in this genome)
1. D-Ribulose 5-phosphate => D-Arabinose 5-phosphate. D-Arabinose 5-phosphate <=> D-Ribulose 5-phosphate (R01530, EC 5.3.1.13). Catalysed by arabinose-5-phosphate isomerase: L2Y54_19675.
2. D-Arabinose 5-phosphate => 3-Deoxy-D-manno-octulosonate 8-phosphate. 3-Deoxy-D-manno-octulosonate 8-phosphate + Orthophosphate <=> Phosphoenolpyruvate + D-Arabinose 5-phosphate + H2O (R03254, EC 2.5.1.55). Catalysed by 2-dehydro-3-deoxyphosphooctonate aldolase (KDO 8-P synthase): kdsA (L2Y54_12830).
3. 3-Deoxy-D-manno-octulosonate 8-phosphate => 3-Deoxy-D-manno-octulosonate. 3-Deoxy-D-manno-octulosonate 8-phosphate + H2O <=> 3-Deoxy-D-manno-octulosonate + Orthophosphate (R03350, EC 3.1.3.45). Catalysed by 3-deoxy-D-manno-octulosonate 8-phosphate phosphatase (KDO 8-P phosphatase): kdsC (L2Y54_19680).
4. 3-Deoxy-D-manno-octulosonate => CMP-3-deoxy-D-manno-octulosonate. CTP + 3-Deoxy-D-manno-octulosonate <=> Diphosphate + CMP-3-deoxy-D-manno-octulosonate (R03351, EC 2.7.7.38). Catalysed by 3-deoxy-manno-octulosonate cytidylyltransferase (CMP-KDO synthetase): kdsB (L2Y54_19475).

## dTDP-L-Rha biosynthesis, Glc-1P => dTDP-L-Rha (module M00793, complete in this genome)
1. D-Glucose 1-phosphate => dTDP-glucose. dTTP + D-Glucose 1-phosphate <=> Diphosphate + dTDP-glucose (R02328, EC 2.7.7.24). Catalysed by glucose-1-phosphate thymidylyltransferase: rfbA (L2Y54_13030).
2. dTDP-glucose => dTDP-4-oxo-6-deoxy-D-glucose. dTDP-glucose <=> dTDP-4-oxo-6-deoxy-D-glucose + H2O (R06513, EC 4.2.1.46). Catalysed by dTDP-glucose 4,6-dehydratase: rfbB (L2Y54_13015).
3. dTDP-4-oxo-6-deoxy-D-glucose <=> dTDP-4-dehydro-beta-L-rhamnose (R06514, EC 5.1.3.13). Catalysed by dTDP-4-dehydrorhamnose 3,5-epimerase: rfbC (L2Y54_13025).
4. dTDP-4-dehydro-beta-L-rhamnose => dTDP-L-rhamnose. dTDP-L-rhamnose + NADP+ <=> dTDP-4-dehydro-beta-L-rhamnose + NADPH + H+ (R02777, EC 1.1.1.133). Catalysed by dTDP-4-dehydrorhamnose reductase: rfbD (L2Y54_13020).

## UDP-L-FucNAc biosynthesis, UDP-GlcNAc => UDP-L-FucNAc (module M00923, complete in this genome)
1. UDP-N-acetyl-alpha-D-glucosamine => UDP-2-acetamido-2,6-dideoxy-beta-L-arabino-hexos-4-ulose. UDP-N-acetyl-alpha-D-glucosamine <=> UDP-2-acetamido-2,6-dideoxy-beta-L-arabino-hexos-4-ulose + H2O (R09697, EC 4.2.1.115). Catalysed by UDP-N-acetylglucosamine 4,6-dehydratase: L2Y54_20540.
2. UDP-2-acetamido-2,6-dideoxy-beta-L-arabino-hexos-4-ulose <=> UDP-2-acetamido-2,6-dideoxy-beta-L-lyxo-4-hexulose (R12553, EC 1.1.1.367). Catalysed by UDP-2-acetamido-2,6-beta-L-arabino-hexul-4-ose reductase: L2Y54_20545.
3. UDP-2-acetamido-2,6-dideoxy-beta-L-lyxo-4-hexulose => UDP-2-acetamido-2,6-dideoxy-beta-L-talose. UDP-2-acetamido-2,6-dideoxy-beta-L-lyxo-4-hexulose + NADPH + H+ <=> UDP-2-acetamido-2,6-dideoxy-beta-L-talose + NADP+ (R12552, EC 1.1.1.367). Catalysed by UDP-2-acetamido-2,6-beta-L-arabino-hexul-4-ose reductase: L2Y54_20545.
4. UDP-2-acetamido-2,6-dideoxy-beta-L-talose <=> UDP-N-acetyl-beta-L-fucosamine (R10676, EC 5.1.3.28). Catalysed by UDP-N-acetyl-L-fucosamine synthase: wecB (L2Y54_20550).

## UDP-GalNAcA biosynthesis, UDP-GlcNAc => UDP-GalNAcA (module M01036, complete in this genome)
1. UDP-N-acetyl-alpha-D-glucosamine => UDP-N-acetyl-2-amino-2-deoxy-D-glucuronate. UDP-N-acetyl-alpha-D-glucosamine + 2 NAD+ + H2O <=> UDP-N-acetyl-2-amino-2-deoxy-D-glucuronate + 2 NADH + 2 H+ (R00421, EC 1.1.1.136). Catalysed by UDP-N-acetyl-D-glucosamine/UDP-N-acetyl-D-galactosamine dehydrogenase: tviB (L2Y54_20515).
2. UDP-N-acetyl-2-amino-2-deoxy-D-glucuronate <=> UDP-N-acetyl-D-galactosaminuronic acid (R08706, EC 5.1.3.45). Catalysed by UDP-N-acetylglucosamine/UDP-N-acetyl-alpha-D-glucosaminouronate 4-epimerase: L2Y54_20520.
3. From the substrate of step 1: UDP-N-acetyl-alpha-D-glucosamine <=> UDP-N-acetyl-D-galactosamine (R00418, EC 5.1.3.7). Catalysed by UDP-N-acetylglucosamine/UDP-N-acetyl-alpha-D-glucosaminouronate 4-epimerase: L2Y54_20520.
4. UDP-N-acetyl-D-galactosamine => UDP-N-acetyl-D-galactosaminuronic acid. UDP-N-acetyl-D-galactosamine + 2 NAD+ + H2O <=> UDP-N-acetyl-D-galactosaminuronic acid + 2 NADH + 2 H+ (R06894, EC 1.1.1.-). Catalysed by UDP-N-acetyl-D-glucosamine/UDP-N-acetyl-D-galactosamine dehydrogenase: tviB.

## UDP-Glc biosynthesis, Glc => UDP-Glc (module M00549, complete in this genome)
1. alpha-D-Glucose => alpha-D-Glucose 6-phosphate. ATP + alpha-D-Glucose <=> ADP + alpha-D-Glucose 6-phosphate (R01786, EC 2.7.1.2). Catalysed by glucokinase: glk (L2Y54_04615).
2. alpha-D-Glucose 6-phosphate => D-Glucose 1-phosphate. D-Glucose 1-phosphate <=> alpha-D-Glucose 6-phosphate (R00959, EC 5.4.2.2). Catalysed by phosphoglucomutase: L2Y54_19330; phosphomannomutase / phosphoglucomutase: L2Y54_16870.
3. D-Glucose 1-phosphate => UDP-glucose. UTP + D-Glucose 1-phosphate <=> Diphosphate + UDP-glucose (R00289, EC 2.7.7.9). Catalysed by UTP--glucose-1-phosphate uridylyltransferase: galU (L2Y54_14040); UTP---glucose-1-phosphate uridylyltransferase: L2Y54_17425.

## GDP-6-deoxy-Tal biosynthesis, GDP-Man => GDP-6-deoxy-Tal (module M01019, complete in this genome)
1. GDP-mannose => GDP-4-dehydro-6-deoxy-D-mannose. Reaction R00888 (gmd), as in step 4 of module M01006.
2. GDP-4-dehydro-6-deoxy-D-mannose => GDP-6-deoxy-D-talose. GDP-6-deoxy-D-talose + NAD+ <=> GDP-4-dehydro-6-deoxy-D-mannose + NADH + H+ (R03396, EC 1.1.1.135). Catalysed by GDP-6-deoxy-D-talose 4-dehydrogenase: L2Y54_20855. Alternatively: GDP-6-deoxy-D-talose + NADP+ <=> GDP-4-dehydro-6-deoxy-D-mannose + NADPH + H+ (R03398, EC 1.1.1.135). Catalysed by GDP-6-deoxy-D-talose 4-dehydrogenase: L2Y54_20855.

## UDP-GlcA/GalA biosynthesis, UDP-Glc => UDP-GlcA => UDP-GalA (module M00999, complete in this genome)
1. UDP-glucose => UDP-glucuronate. UDP-glucose + H2O + 2 NAD+ <=> UDP-glucuronate + 2 NADH + 2 H+ (R00286, EC 1.1.1.22). Catalysed by UDPglucose 6-dehydrogenase: L2Y54_07220.
2. UDP-glucuronate <=> UDP-D-galacturonate (R01385, EC 5.1.3.6). Catalysed by UDP-glucuronate 4-epimerase: L2Y54_03765.

## ADP-LDmanHep biosynthesis, sedoheptulose-7P => ADP-LDmanHep (module M00064, partly present)
1. Sedoheptulose 7-phosphate <=> D-glycero-beta-D-manno-Heptose 7-phosphate (R05645, EC 5.3.1.28). Catalysed by D-sedoheptulose 7-phosphate isomerase: L2Y54_06300.
2. D-glycero-beta-D-manno-Heptose 7-phosphate => D-glycero-beta-D-manno-Heptose 1,7-bisphosphate. ATP + D-glycero-beta-D-manno-Heptose 7-phosphate <=> ADP + D-glycero-beta-D-manno-Heptose 1,7-bisphosphate (R05646, EC 2.7.1.167). Catalysed by D-beta-D-heptose 7-phosphate kinase / D-beta-D-heptose 1-phosphate adenosyltransferase: hldE (L2Y54_08890).
3. D-glycero-beta-D-manno-Heptose 1,7-bisphosphate => D-glycero-beta-D-manno-Heptose 1-phosphate. D-glycero-beta-D-manno-Heptose 1,7-bisphosphate + H2O <=> D-glycero-beta-D-manno-Heptose 1-phosphate + Orthophosphate (R05647, EC 3.1.3.82). Catalysed by D-glycero-D-manno-heptose 1,7-bisphosphate phosphatase: gmhB (L2Y54_00520).
4. D-glycero-beta-D-manno-Heptose 1-phosphate => ADP-D-glycero-beta-D-manno-heptose. ATP + D-glycero-beta-D-manno-Heptose 1-phosphate <=> Diphosphate + ADP-D-glycero-beta-D-manno-heptose (R05644, EC 2.7.7.70). Catalysed by D-beta-D-heptose 7-phosphate kinase / D-beta-D-heptose 1-phosphate adenosyltransferase: hldE.
5. ADP-D-glycero-beta-D-manno-heptose => ADP-L-glycero-beta-D-manno-heptose. Reaction R05176. No gene is listed for this step.

## UDP-MurNAc biosynthesis, anhMurNAc => UDP-MurNAc (module M00996, partly present)
1. 1,6-Anhydro-N-acetyl-beta-muramate => N-Acetylmuramic acid 6-phosphate. Reaction R12755. No gene is listed for this step.
2. N-Acetylmuramic acid 6-phosphate => N-Acetylmuramate. N-Acetylmuramic acid 6-phosphate + H2O <=> N-Acetylmuramate + Orthophosphate (R11785, EC 3.1.3.105). Catalysed by N-acetyl-D-muramate 6-phosphate phosphatase: gph (L2Y54_12155).
3. N-Acetylmuramate => N-Acetylmuramic acid alpha-1-phosphate. N-Acetylmuramate + ATP <=> N-Acetylmuramic acid alpha-1-phosphate + ADP (R11024, EC 2.7.1.221). Catalysed by N-acetylmuramate 1-kinase: L2Y54_01420.
4. N-Acetylmuramic acid alpha-1-phosphate => UDP-N-acetylmuramate. N-Acetylmuramic acid alpha-1-phosphate + UTP <=> UDP-N-acetylmuramate + Diphosphate (R11025, EC 2.7.7.99). Catalysed by N-acetyl-alpha-D-muramate 1-phosphate uridylyltransferase: L2Y54_01425.

## GDP-DDmanHep biosynthesis, sedoheptulose-7P => GDP-DDmanHep (module M01028, partly present)
1. Sedoheptulose 7-phosphate <=> D-glycero-alpha-D-manno-Heptose 7-phosphate (R09769, EC 5.3.1.28). Catalysed by D-sedoheptulose 7-phosphate isomerase: L2Y54_06300.
2. D-glycero-alpha-D-manno-Heptose 7-phosphate => D-glycero-alpha-D-manno-Heptose 1,7-bisphosphate. Reaction R09770. No gene is listed for this step.
3. D-glycero-alpha-D-manno-Heptose 1,7-bisphosphate => D-glycero-alpha-D-manno-Heptose 1-phosphate. D-glycero-alpha-D-manno-Heptose 1,7-bisphosphate + H2O <=> D-glycero-alpha-D-manno-Heptose 1-phosphate + Orthophosphate (R09771, EC 3.1.3.83). Catalysed by D-glycero-D-manno-heptose 1,7-bisphosphate phosphatase: gmhB.
4. D-glycero-alpha-D-manno-Heptose 1-phosphate => GDP-D-glycero-alpha-D-manno-heptose. Reaction R09772. No gene is listed for this step.

## Further reactions
UDP-N-acetyl-alpha-D-glucosamine => UDP-2-acetamido-4-dehydro-2,6-dideoxyglucose. UDP-N-acetyl-alpha-D-glucosamine <=> UDP-2-acetamido-4-dehydro-2,6-dideoxyglucose + H2O (R10266, EC 4.2.1.135). Catalysed by UDP-N-acetylglucosamine 4,6-dehydratase: L2Y54_20695.
CDP-4-dehydro-6-deoxy-D-glucose => CDP-4-dehydro-3,6-dideoxy-D-glucose. CDP-4-dehydro-3,6-dideoxy-D-glucose + NAD+ + H2O <=> CDP-4-dehydro-6-deoxy-D-glucose + NADH + H+ (R03391, EC 1.17.1.1). Catalysed by CDP-4-dehydro-6-deoxyglucose reductase, E3: L2Y54_02720.
CDP-4-dehydro-6-deoxy-D-glucose => CDP-4-dehydro-3,6-dideoxy-D-glucose. CDP-4-dehydro-3,6-dideoxy-D-glucose + NADP+ + H2O <=> CDP-4-dehydro-6-deoxy-D-glucose + NADPH + H+ (R03392, EC 1.17.1.1). Catalysed by CDP-4-dehydro-6-deoxyglucose reductase, E3: L2Y54_02720.
GDP-4-dehydro-6-deoxy-D-mannose => GDP-L-fucose. GDP-L-fucose + NADP+ <=> GDP-4-dehydro-6-deoxy-D-mannose + NADPH + H+ (R05692, EC 1.1.1.271). Catalysed by GDP-L-fucose synthase: L2Y54_02840.
UDP-glucose <=> UDP-alpha-D-galactose (R00291, EC 5.1.3.2). Catalysed by UDP-glucose 4-epimerase: galE (L2Y54_17225).
D-Glucose 1-phosphate => ADP-glucose. ATP + D-Glucose 1-phosphate <=> Diphosphate + ADP-glucose (R00948, EC 2.7.7.27). Catalysed by glucose-1-phosphate adenylyltransferase: glgC (L2Y54_04620), glgC (L2Y54_13085).
alpha-D-Glucose 6-phosphate <=> D-Fructose 6-phosphate (R13199, EC 5.3.1.9). Catalysed by glucose-6-phosphate isomerase: pgi (L2Y54_04610).
N-Acetyl-D-glucosamine => N-Acetyl-alpha-D-glucosamine 1-phosphate. N-Acetyl-D-glucosamine + ATP <=> N-Acetyl-alpha-D-glucosamine 1-phosphate + ADP (R08968, EC 2.7.1.162, 2.7.1.-). Catalysed by N-acetylmuramate 1-kinase: L2Y54_01420.
D-Fructose => D-Fructose 6-phosphate. ATP + D-Fructose <=> ADP + D-Fructose 6-phosphate (R00760, EC 2.7.1.4). Catalysed by fructokinase: L2Y54_01540, L2Y54_08595.

## Modules complete in this genome
CMP-KDO biosynthesis, ribulose-5P => CMP-KDO (M00063)
UDP-Glc biosynthesis, Glc => UDP-Glc (M00549)
dTDP-L-Rha biosynthesis, Glc-1P => dTDP-L-Rha (M00793)
UDP-L-FucNAc biosynthesis, UDP-GlcNAc => UDP-L-FucNAc (M00923)
UDP-GlcNAc biosynthesis, prokaryotes, Fru-6P => UDP-GlcNAc (M00909)
UDP-MurNAc biosynthesis, Fru-6P => UDP-MurNAc (M00995)
GDP-L-Fuc biosynthesis, GDP-Man => GDP-L-Fuc (M01016)
UDP-GalNAcA biosynthesis, UDP-GlcNAc => UDP-GalNAcA (M01036)
UDP-GlcA/GalA biosynthesis, UDP-Glc => UDP-GlcA => UDP-GalA (M00999)
GDP-D-Rha4N biosynthesis, Fru-6P => GDP-D-Rha4N (M01006)
GDP-Man biosynthesis, Fru-6P => GDP-Man (M01000)
GDP-6-deoxy-Tal biosynthesis, GDP-Man => GDP-6-deoxy-Tal (M01019)
